One subsystem of mergedModel (LewisLabUCSD/celegans_reconciliation), a genome-scale metabolic model of Caenorhabditis elegans: 9 reactions and 7 genes.

- alpha-D-Glucose + ATP → Alpha-D-glucose 6-phosphate + 2 H+ + ADP in the cytosol. RXN 1685 c, encoded by (hxk-1) or (hxk-3) or (hxk-2). Synonyms: none
proteins: MONOMER909-4255, Y77E11A.1, H25P06.1
citations:
- alpha-D-Glucose + ATP → Alpha-D-glucose 6-phosphate + 2 H+ + ADP in the mitochondrion. RXN 1685 m, encoded by hxk-2. Synonyms: none
proteins: H25P06.1
citations:
- alpha-D-Glucose + ATP → Alpha-D-glucose 6-phosphate + 2 H+ + ADP in the nucleus. RXN 1685 n, encoded by (hxk-1) or (hxk-3) or (hxk-2). Synonyms: none
proteins: MONOMER909-4255, Y77E11A.1, H25P06.1
citations:
- D-Galactose ⇌ Alpha-D-galactose in the nucleus. D-galactose 1-epimerase, encoded by Y19D10A.16. Synonyms: none
proteins: Y19D10A.16
citations:
- D-Galactose ⇌ Alpha-D-galactose in the mitochondrion. D-galactose 1-epimerase, encoded by Y19D10A.16. Synonyms: none
proteins: Y19D10A.16
citations:
- D-Glucose 1-phosphate ⇌ Beta-D-glucose 1-phosphate in the cytosol. RXN 10639 c, no gene assigned. Synonyms: none
Spontaneous reaction
citations:
- Beta-D-glucose 1-phosphate ⇌ Beta-D-glucose-6-phosphate in the cytosol. β-phosphoglucomutase, no gene assigned. Synonyms: none
citations:
- H2O + Lactose ⇌ Beta-D-glucose + D-Galactose in the cytosol. β-galactosidase, encoded by (bgal-2) or (bgal-1). Synonyms: Lactase
proteins: H22K11.2, T19B10.3
citations:
- D-Galactose ⇌ Alpha-D-galactose in the cytosol. D-galactose 1-epimerase, encoded by (C01B4.6) or (Y19D10A.16). Synonyms: none
proteins: C01B4.6, Y19D10A.16
citations:

Subsystem: galactose degradation